One subsystem of No description (dengxiao01/model_contorl), a genome-scale metabolic model of Bacillus anthracis: 3 reactions and 3 genes.
The model file names no subsystems; reactions are grouped by the subsystem or pathway that their identifiers have in BiGG, VMH, KEGG or MetaCyc, so a group may be only a fragment of its pathway.

reaction | equation | compartment | EC | gene rule | PMID
mnxr114626 | coproporphyrin III + Fe(2+) ⇌ 2 H(+) + Fe-coproporphyrin III | generic compartment 1 | 4.99.1.9 | cpfC1;hemH-1;hemH1;BA_1071;GBAA_1071;BAS1000 or cpfC2;hemH-2;hemH2;BA_1158;GBAA_1158;BAS1075 | -
mnxr171010 | CO2 + harderoheme III + 2 H2O ⇌ H(+) + Fe-coproporphyrin III + H2O2 | generic compartment 1 | 1.3.98.5 | chdC;BA_5637;GBAA_5637;BAS5239 | -
mnxr171011 | CO2 + heme b + 2 H2O ⇌ H(+) + H2O2 + harderoheme III | generic compartment 1 | 1.3.98.5 | chdC;BA_5637;GBAA_5637;BAS5239 | -

Genes: cpfC1;hemH-1;hemH1;BA_1071;GBAA_1071;BAS1000, cpfC2;hemH-2;hemH2;BA_1158;GBAA_1158;BAS1075, chdC;BA_5637;GBAA_5637;BAS5239

Subsystem: heme b biosynthesis IV (Gram-positive bacteria)